One subsystem of Lactobacillus buchneri CD034 (Tjmoutinho/Lactobacillus), a genome-scale metabolic model of Lentilactobacillus buchneri subsp. silagei CD034: 10 reactions and 7 genes.
The model file names no subsystems; reactions are grouped by the subsystem or pathway that their identifiers have in BiGG, VMH, KEGG or MetaCyc, so a group may be only a fragment of its pathway.

1. 2-amino-4-hydroxy-6-hydroxymethyl-7,8-dihydropteridine-diphosphate:4-aminobenzoate 2-amino-4-hydroxydihydropteridine-6-methenyltransferase, EC 2.5.1.15
   ABEE + 2-Amino-4-hydroxy-6-hydroxymethyl-7-8-dihydropteridinediphosphate → PPi + H+ + Dihydropteroate  (cytosol)
   Genes: 1071400_._3_._peg_._1185 or 1071400_._3_._peg_._282

2. 2-amino-4-hydroxy-6-hydroxymethyl-7,8-dihydropteridine:4-aminobenzoate 2-amino-4-hydroxydihydropteridine-6-methenyltransferase, EC 2.5.1.15
   ABEE + 6-hydroxymethyl dihydropterin ⇌ H2O + Dihydropteroate  (cytosol)
   Genes: 1071400_._3_._peg_._1185 or 1071400_._3_._peg_._282

3. 7,8-dihydropteroate:L-glutamate ligase (ADP-forming), EC 6.3.2.12, 6.3.2.17
   ATP + L-Glutamate + Dihydropteroate → ADP + Phosphate + H+ + Dihydrofolate  (cytosol)
   Genes: (1071400_._3_._peg_._1184 or 1071400_._3_._peg_._988) and (1071400_._3_._peg_._1184 or 1071400_._3_._peg_._988)

4. chorismate:L-glutamine aminotransferase, EC 2.6.1.85
   L-Glutamine + Chorismate ⇌ L-Glutamate + ADC  (cytosol)
   Genes: 1071400_._3_._peg_._2357

5. Tetrahydrofolate:L-glutamate gamma-ligase (ADP-forming), EC 6.3.2.17
   ATP + L-Glutamate + Tetrahydrofolate → ADP + Phosphate + H+ + THF-L-glutamate  (cytosol)
   Genes: (1071400_._3_._peg_._1184 or 1071400_._3_._peg_._988) and (1071400_._3_._peg_._1184 or 1071400_._3_._peg_._988)

6. GTP 8,9-hydrolase, EC 3.5.4.16
   H2O + GTP → Formamidopyrimidine nucleoside triphosphate  (cytosol)
   Genes: 1071400_._3_._peg_._1183

7. formamidopyrimidine nucleoside triphosphate amidohydrolase, EC 3.5.4.16
   H2O + Formamidopyrimidine nucleoside triphosphate ⇌ Formate + H+ + 2,5-Diaminopyrimidine nucleoside triphosphate  (cytosol)
   Genes: 1071400_._3_._peg_._1183

8. 2,5-Diaminopyrimidine nucleoside triphosphate mutase, EC 3.5.4.16
   2,5-Diaminopyrimidine nucleoside triphosphate ⇌ 2,5-Diamino-6-(5'-triphosphoryl-3',4'-trihydroxy-2'-oxopentyl)- amino-4-oxopyrimidine  (cytosol)
   Genes: 1071400_._3_._peg_._1183

9. 2-Amino-4-hydroxy-6-(erythro-1,2,3-trihydroxypropyl) dihydropteridine triphosphate hydrolase, EC 3.5.4.16
   2,5-Diamino-6-(5'-triphosphoryl-3',4'-trihydroxy-2'-oxopentyl)- amino-4-oxopyrimidine → H2O + 7,8-Dihydroneopterin 3'-triphosphate  (cytosol)
   Genes: 1071400_._3_._peg_._1183

10. 2-Amino-4-hydroxy-6-(erythro-1,2,3-trihydroxypropyl) dihydropteridine triphosphate phosphohydrolase (alkaline optimum), EC 3.1.3.1
   3 H2O + 7,8-Dihydroneopterin 3'-triphosphate → 3 Phosphate + 3 H+ + Dihydroneopterin  (cytosol)
   Genes: 1071400_._3_._peg_._487

Genes: 1071400_._3_._peg_._1185, 1071400_._3_._peg_._282, 1071400_._3_._peg_._1183, 1071400_._3_._peg_._487, 1071400_._3_._peg_._2357, 1071400_._3_._peg_._1184, 1071400_._3_._peg_._988

Subsystem: Folate biosynthesis